metaCyc (sthiele/pyasp): leukotriene biosynthesis
Organism: an organism or community that the file does not name
4 reactions.
The model file names no subsystems; reactions are grouped by the subsystem or pathway that their identifiers have in BiGG, VMH, KEGG or MetaCyc, so a group may be only a fragment of its pathway.

1. 5delta-lipoxygenase (ARACHIDONATE-5-LIPOXYGENASE-RXN)
   oxygen: O2 + arachidonate: C20H31O2 <=> (6E,8Z,11Z,14Z)-(5s)-5-hydroperoxycosa-6,8,11,14-tetraenoate: C20H31O4  (CCO-CYTOSOL)

2. (6E,8Z,11Z,14Z)-(5S)-5-hydroperoxyicosa-6,8,11,14-tetraenoate dehydratase (RXN-8647)
   (6E,8Z,11Z,14Z)-(5s)-5-hydroperoxycosa-6,8,11,14-tetraenoate: C20H31O4 <=> leukotriene-A4: C20H29O3 + H2O: H2O  (CCO-CYTOSOL)

3. (7E,9E,11Z,14Z)-(5S,6S)-5,6-Epoxyicosa-7,9,11,14-tetraenoate (LEUKOTRIENE-A4-HYDROLASE-RXN)
   leukotriene-A4: C20H29O3 + H2O: H2O <=> (6z,8e,10e,14z)-(5s,12r)-5,12-dihydroxyicosa-6,8,10,14-tetraenoate: C20H31O4  (CCO-CYTOSOL)

4. (7E,9E,11Z,14Z)-(5S,6S)-5,6-Epoxyicosa-7,9,11,14- (LEUKOTRIENE-C4-SYNTHASE-RXN)
   leukotriene-C4: C30H45N3O9S <=> leukotriene-A4: C20H29O3 + glutathione: C10H16N3O6S  (CCO-CYTOSOL)